SRR9275018.asm1 (Gibbons-Lab/2021_microbiome_course_data): Nucleotides
Organism: an organism or community that the file does not name
3 reactions and 1 gene.
The model file names no subsystems; reactions are grouped by the subsystem or pathway that their identifiers have in BiGG, VMH, KEGG or MetaCyc, so a group may be only a fragment of its pathway.

- DAMP + DATP <-> 2 DADP in the cytosol. Adenylate kinase (d form), encoded by k141_64_48.
- CMP + CTP <-> 2 CDP in the cytosol. Adenylate kinase, encoded by k141_64_48.
- CTP + DCMP <-> CDP + DCDP in the cytosol. Adenylate kinase, encoded by k141_64_48.